Pathway: Atrazine degradation - Acinetobacter sp. Z1
KEGG pathway acik00791
Organism: Acinetobacter sp. Z1 (Prokaryotes > Bacteria > other Gammaproteobacteria > Acinetobacter)
Projected from a reference pathway through KEGG orthologs, so not all of it need apply to this organism.
Only part of this genome's gene assignments is listed here.
Class: Metabolism > Xenobiotics biodegradation and metabolism

Reactions
- Urea-1-carboxylate => CO2. Urea-1-carboxylate + H2O <=> 2 CO2 + 2 Ammonia (R00005, EC 3.5.1.54). Catalysed by allophanate hydrolase: atzF (NGC85_08050).
